1352.14893 (emmamglass/ProbioticsAndWomensHealth): Aminobenzoate degradation
Organism: an organism or community that the file does not name
6 reactions and 9 genes.
The model file names no subsystems; reactions are grouped by the subsystem or pathway that their identifiers have in BiGG, VMH, KEGG or MetaCyc, so a group may be only a fragment of its pathway.
Identifiers like efc:EFAU004_00894 are KEGG genes, often of other species, which seem to stand in for this genome's matching genes.

reaction | equation | compartment | EC | gene rule | PMID
rxn07541 | o-Nitrobenzoate + 2 NADPH + 2 H+ ⇌ o-Hydroxylaminobenzoate + H2O + 2 NADP | cytosol | 1.7.1.- | ag:BAF56676 | -
Acylamide aminohydrolase | Benzamide + H2O → Benzoate + NH3 | cytosol | 3.5.1.4 | efc:EFAU004_00894 or vei:Veis_0353 or lagg:B0E33_10030 | -
vanillin:NAD oxidoreductase | Vanillin + H2O + NAD ⇌ Vanillate + NADH + 2 H+ | cytosol | 1.2.1.67 | phr:C6569_00880 or pstg:E8M01_18255 | -
Benzoyl phosphate phosphohydrolase | Benzoyl phosphate + H2O → Phosphate + H+ + Benzoate | cytosol | 3.6.1.7 | efc:EFAU004_01940 | -
4-Hydroxybenzoate Carboxy-Lyase (Phenol-Forming) | 4-Hydroxybenzoate + H+ → Phenol + CO2 | cytosol | 4.1.1.61 | tfr:BR63_07750 | -
4-Nitrophenylphosphatase | 4-Nitrophenyl phosphate + H2O ⇌ PNP + Phosphate | cytosol | 3.1.3.1, 3.1.3.2, 3.1.3.41 | efc:EFAU004_02228 | -